One subsystem of 927787.3 (emmamglass/ProbioticsAndWomensHealth), a genome-scale metabolic model of Microbulbifer mangrovi: 14 reactions and 14 genes.
The model file names no subsystems; reactions are grouped by the subsystem or pathway that their identifiers have in BiGG, VMH, KEGG or MetaCyc, so a group may be only a fragment of its pathway.
Identifiers like atw:C0099_14265 are KEGG genes, often of other species, which seem to stand in for this genome's matching genes.

- 10-Formyltetrahydrofolate + L-Methionyl-tRNA <=> N-Formylmethionyl-tRNA + H+ + Tetrahydrofolate in the cytosol. 10-Formyltetrahydrofolate:L-methionyl-tRNA N-formyltransferase (EC 2.1.2.9), encoded by atw:C0099_14265 or haxi:HAALTHF_00280n or thep:DYI95_004580 or mhyd:GTQ55_17665.
- 2 H+ + Tetrahydrofolate + N-Formyl-GAR <=> H2O + 5-10-Methenyltetrahydrofolate + GAR in the cytosol. N2-Formyl-N1-(5-phospho-D-ribosyl)glycinamide formyltransferase (EC 2.1.2.2), encoded by mhyd:GTQ55_06415.
- H+ + 10-Formyltetrahydrofolate <=> H2O + 5-10-Methenyltetrahydrofolate in the cytosol. Methenyltetrahydrofolate Cyclohydrolase (EC 3.5.4.9), encoded by mhyd:GTQ55_07950.
- NADPH + 5-10-Methenyltetrahydrofolate <=> NADP + 5-10-Methylenetetrahydrofolate in the cytosol. Methylenetetrahydrofolate Dehydrogenase (Nadp+) (EC 1.5.1.5), encoded by mhyd:GTQ55_07950.
- NADH + H+ + 5-10-Methylenetetrahydrofolate <=> 5-Methyltetrahydrofolate + NAD in the cytosol. 5-Methyltetrahydrofolate:Nad+ Oxidoreductase (EC 1.5.1.20), encoded by bbar:RHAL1_02630 or mhyd:GTQ55_02380.
- NADPH + H+ + 5-10-Methylenetetrahydrofolate <=> NADP + 5-Methyltetrahydrofolate in the cytosol. 5,10-methylenetetrahydrofolate reductase (FADH)-(NADP) (EC 1.5.1.20), encoded by bbar:RHAL1_02630 or mhyd:GTQ55_02380.
- Folate + 2 NADPH + 2 H+ <=> 2 NADP + Tetrahydrofolate in the cytosol. 5,6,7,8-Tetrahydrofolate:Nadp+ Oxidoreductase (EC 1.5.1.3), encoded by this:HZT40_08735 or mhyd:GTQ55_02975.
- NADP + Tetrahydrofolate <=> NADPH + H+ + Dihydrofolate in the cytosol. 5,6,7,8-tetrahydrofolate:NADP+ oxidoreductase (EC 1.5.1.3), encoded by this:HZT40_08735 or mhyd:GTQ55_02975.
- NAD + Dihydrofolate <=> NADH + H+ + Folate in the cytosol. Dihydrofolate:NAD+ oxidoreductase (EC 1.5.1.3), encoded by this:HZT40_08735 or mhyd:GTQ55_02975.
- 2 NAD + Tetrahydrofolate <=> 2 NADH + 2 H+ + Folate in the cytosol. 5,6,7,8-Tetrahydrofolate:NAD+ oxidoreductase (EC 1.5.1.3), encoded by this:HZT40_08735 or mhyd:GTQ55_02975.
- NADP + Dihydrofolate <=> NADPH + H+ + Folate in the cytosol. Dihydrofolate:NADP+ oxidoreductase (EC 1.5.1.3), encoded by this:HZT40_08735 or mhyd:GTQ55_02975.
- NADH + H+ + Dihydrofolate <=> NAD + Tetrahydrofolate in the cytosol. 5,6,7,8-Tetrahydrofolate:NAD+ oxidoreductase (EC 1.5.1.3), encoded by this:HZT40_08735 or mhyd:GTQ55_02975.
- 5-Formyltetrahydrofolate + H+ => 5-10-Methenyltetrahydrofolate + H2O in the cytosol. RXN-6321 (EC 2.1.2.10), encoded by bsed:DN745_17140 or mhyd:GTQ55_02910 or maga:Mag101_09620.
- ATP + 5-Formyltetrahydrofolate => ADP + Phosphate + 5-10-Methenyltetrahydrofolate in the cytosol. 5-Formyltetrahydrofolate Cyclo-Ligase (EC 6.3.3.2), encoded by mhyd:GTQ55_02840.

Subsystem: One carbon pool by folate